Organism: Saccharomyces cerevisiae S288C
Source: YMDB

Proteins:
Probable 1-acyl-sn-glycerol-3-phosphate acyltransferase (SLC1, YDL052C, P33333); Glycerol-3-phosphate O-acyltransferase 1 (GPT1, YBL011W, P32784); Glycerol-3-phosphate O-acyltransferase 2 (GPT2, YKR067W, P36148); Lysophospholipid acyltransferase (ALE1, YOR175C, Q08548); CDP-diacylglycerol--glycerol-3-phosphate 3-phosphatidyltransferase (PGS1, YCL004W, P25578); Phosphatidate cytidylyltransferase (CDS1, YBR029C, P38221); Cardiolipin synthase (CRD1, YDL142C, Q07560); Lipase 5 (TGL5, YOR081C, Q12043); Lipase 4 (TGL4, YKR089C, P36165); Phosphatidylglycerophosphatase GEP4, mitochondrial (GEP4, YHR100C, P38812); Taz1p (N1NWI7); Cld1p (N1P9W4); Mitochondrial distribution and morphology protein 35 (MDM35, YKL053C-A, O60200); Mitochondrial distribution and morphology protein 10 (MDM10, YAL010C, P18409); Maintenance of mitochondrial morphology protein 1 (MMM1, YLL006W, P41800); Mitochondrial distribution and morphology protein 34 (MDM34, YGL219C, P53083); Phosphatidate cytidylyltransferase, mitochondrial (TAM41, YGR046W, P53230); Protein UPS1, mitochondrial (UPS1, YLR193C, Q05776); Lysophosphatidic acid:oleoyl-CoA acyltransferase 1 (LOA1, YPR139C, Q06508); Mitochondrial distribution and morphology protein 12 (MDM12, YOL009C, Q92328)

Metabolites:
Coenzyme A; Glycerol 3-phosphate; Pyrophosphate; LPA(16:0/0:0); Cytidine triphosphate; Palmityl-CoA; Dihydroxyacetone phosphate; Cytidine monophosphate; NADPH; NADP; hexadec-2-enoyl-CoA; palmitoyl-CoA; hydron; water; phosphate; PA(16:0/16:1(9Z)); CL(16:1(11Z)/18:1(11Z)/18:1(11Z)/20:1(11Z)); 1-MLCL(0:0/16:0/16:0/16:0); 2-MLCL(16:0/16:0/16:0/0:0); CDP-DG(16:1(11Z)/18:1(11Z)); CDP-DG(18:1(11Z)/20:1(11Z)); PA(16:1(11Z)/18:1(11Z)); PGP(16:1(11Z)/18:1(11Z)); PG(16:1(11Z)/18:1(11Z)); Glycerone phosphate

Reactions of these enzymes among the pathway's metabolites:
1. PA(16:1(11Z)/18:1(11Z)) + Hydrogen Ion + Cytidine triphosphate => Pyrophosphate + CDP-DG(16:1(11Z)/18:1(11Z)); enzyme: Phosphatidate cytidylyltransferase (CDS1), Phosphatidate cytidylyltransferase, mitochondrial (TAM41)
2. CDP-DG(16:1(11Z)/18:1(11Z)) + Glycerol 3-phosphate => PGP(16:1(11Z)/18:1(11Z)) + Hydrogen Ion + Cytidine monophosphate; enzyme: CDP-diacylglycerol--glycerol-3-phosphate 3-phosphatidyltransferase (PGS1)
3. PGP(16:1(11Z)/18:1(11Z)) + Water => Phosphate + PG(16:1(11Z)/18:1(11Z)); enzyme: Phosphatidylglycerophosphatase GEP4, mitochondrial (GEP4)
4. PG(16:1(11Z)/18:1(11Z)) + CDP-DG(18:1(11Z)/20:1(11Z)) => Cytidine monophosphate + Hydrogen Ion + CL(16:1(11Z)/18:1(11Z)/18:1(11Z)/20:1(11Z)); enzyme: Cardiolipin synthase (CRD1)
5. CL(16:1(11Z)/18:1(11Z)/18:1(11Z)/20:1(11Z)) => 1-MLCL(0:0/16:0/16:0/16:0); enzyme: Cld1p (N1P9W4)
6. 2-MLCL(16:0/16:0/16:0/0:0) => CL(16:1(11Z)/18:1(11Z)/18:1(11Z)/20:1(11Z)); enzyme: Taz1p (N1NWI7)

Pathway: Cardiolipin Biosynthesis CL(16:1(11Z)/18:1(11Z)/18:1(11Z)/20:1(11Z)) (PW012755)